Luo2022 - iLJ1162-genome-scale metabolic network Shewanella oneidensis MR-1 (matthew169169/aivc): Polycyclic aromatic hydrocarbon degradation
Organism: Shewanella oneidensis MR-1
3 reactions and 1 gene.
The model file names no subsystems; reactions are grouped by the subsystem or pathway that their identifiers have in BiGG, VMH, KEGG or MetaCyc, so a group may be only a fragment of its pathway.

1. rxn03921, EC 1.2.1.-
   H2O + NAD + 1-Hydroxy-2-naphthaldehyde => NADH + 2 H+ + 1-Hydroxy-2-naphthoate  (cytosol)
   Genes: G_SO_3070

2. 2 formylbenzoate NAD plus oxidoreductase, EC 1.2.1.78
   H2O + NAD + o-Formylbenzoic acid => NADH + 2 H+ + Phthalate  (cytosol)
   Genes: G_SO_3070

3. 2_formylbenzoate_NAD_plus__oxidoreductase_c0 (reversible), EC 1.2.1.78
   NADH + 2 H+ + Phthalate => H2O + NAD + o-Formylbenzoic acid  (cytosol)
   Genes: G_SO_3070